# Selenocompound metabolism - Rickettsia typhi TH1527
KEGG pathway rtt00450
Organism: Rickettsia typhi TH1527 (Prokaryotes > Bacteria > Alphaproteobacteria > Rickettsia)
Genes are placed on KEGG's reference pathway by orthology. The organism may not use every step.
Class: Metabolism > Metabolism of other amino acids

## Reactions
L-Selenomethionine => Selenomethionyl-tRNA(Met). ATP + L-Selenomethionine + tRNA(Met) <=> AMP + Diphosphate + Selenomethionyl-tRNA(Met) (R04773, EC 6.1.1.10). Catalysed by methionyl-tRNA synthetase: RTTH1527_03250.
Selenite => Hydrogen selenide. Hydrogen selenide + 3 NADP+ + 3 H2O <=> Selenite + 3 NADPH + 5 H+ (R03596, EC 1.8.1.9). Catalysed by thioredoxin reductase (NADPH): RTTH1527_02125, RTTH1527_02440.
Methylselenic acid => Methaneselenol. 2 NADPH + 2 H+ + Methylselenic acid <=> 2 NADP+ + 2 H2O + Methaneselenol (R09372, EC 1.8.1.9). Catalysed by thioredoxin reductase (NADPH): RTTH1527_02125, RTTH1527_02440.
